Transport in an organism or community that the file does not name (part 2 of 10)
Subsystem of irreversible_cochliobolus_maize_leaf_community (niazchebuet/mazie_CH), a genome-scale metabolic model of an organism or community that the file does not name. It holds 2258 reactions and 274 genes.
The model file names no subsystems; reactions are grouped by the subsystem or pathway that their identifiers have in BiGG, VMH, KEGG or MetaCyc, so a group may be only a fragment of its pathway.

- Copper [q] + H2O [q] + ATP [q] → Copper [d] + Orthophosphate [q] + ADP [q]. MR00095[q], encoded by GRMZM2G000219 or GRMZM2G151406 or GRMZM2G000219 or GRMZM2G404702 or GRMZM2G000219 or GRMZM2G028134 or GRMZM2G000219 or GRMZM5G887216 or GRMZM2G000219 or AC205008.4_FGP002 or GRMZM2G000219 or GRMZM2G169788 or GRMZM2G000219 or GRMZM2G144420 or GRMZM2G000219 or GRMZM2G099191 or GRMZM2G000219 or GRMZM2G029951 or GRMZM2G000219 or GRMZM2G315931 or GRMZM2G000219 or GRMZM2G010152 or GRMZM2G000219 or GRMZM2G123765 or GRMZM2G000219 or GRMZM2G150450 or GRMZM2G000219 or GRMZM2G144083 or GRMZM2G000219 or GRMZM2G143512 or GRMZM2G000219 or GRMZM2G112039 or GRMZM2G000219 or GRMZM2G175576 or GRMZM2G151406 or GRMZM2G404702 or GRMZM2G151406 or GRMZM2G028134 or GRMZM2G151406 or GRMZM5G887216 or GRMZM2G151406 or AC205008.4_FGP002 or GRMZM2G151406 or GRMZM2G169788 or GRMZM2G151406 or GRMZM2G144420 or GRMZM2G151406 or GRMZM2G099191 or GRMZM2G151406 or GRMZM2G029951 or GRMZM2G151406 or GRMZM2G315931 or GRMZM2G151406 or GRMZM2G010152 or GRMZM2G151406 or GRMZM2G123765 or GRMZM2G151406 or GRMZM2G150450 or GRMZM2G151406 or GRMZM2G144083 or GRMZM2G151406 or GRMZM2G143512 or GRMZM2G151406 or GRMZM2G112039 or GRMZM2G151406 or GRMZM2G175576 or GRMZM2G404702 or GRMZM2G028134 or GRMZM2G404702 or GRMZM5G887216 or GRMZM2G404702 or AC205008.4_FGP002 or GRMZM2G404702 or GRMZM2G169788 or GRMZM2G404702 or GRMZM2G144420 or GRMZM2G404702 or GRMZM2G099191 or GRMZM2G404702 or GRMZM2G029951 or GRMZM2G404702 or GRMZM2G315931 or GRMZM2G404702 or GRMZM2G010152 or GRMZM2G404702 or GRMZM2G123765 or GRMZM2G404702 or GRMZM2G150450 or GRMZM2G404702 or GRMZM2G144083 or GRMZM2G404702 or GRMZM2G143512 or GRMZM2G404702 or GRMZM2G112039 or GRMZM2G404702 or GRMZM2G175576 or GRMZM2G028134 or GRMZM5G887216 or GRMZM2G028134 or AC205008.4_FGP002 or GRMZM2G028134 or GRMZM2G169788 or GRMZM2G028134 or GRMZM2G144420 or GRMZM2G028134 or GRMZM2G099191 or GRMZM2G028134 or GRMZM2G029951 or GRMZM2G028134 or GRMZM2G315931 or GRMZM2G028134 or GRMZM2G010152 or GRMZM2G028134 or GRMZM2G123765 or GRMZM2G028134 or GRMZM2G150450 or GRMZM2G028134 or GRMZM2G144083 or GRMZM2G028134 or GRMZM2G143512 or GRMZM2G028134 or GRMZM2G112039 or GRMZM2G028134 or GRMZM2G175576 or GRMZM5G887216 or AC205008.4_FGP002 or GRMZM5G887216 or GRMZM2G169788 or GRMZM5G887216 or GRMZM2G144420 or GRMZM5G887216 or GRMZM2G099191 or GRMZM5G887216 or GRMZM2G029951 or GRMZM5G887216 or GRMZM2G315931 or GRMZM5G887216 or GRMZM2G010152 or GRMZM5G887216 or GRMZM2G123765 or GRMZM5G887216 or GRMZM2G150450 or GRMZM5G887216 or GRMZM2G144083 or GRMZM5G887216 or GRMZM2G143512 or GRMZM5G887216 or GRMZM2G112039 or GRMZM5G887216 or GRMZM2G175576 or AC205008.4_FGP002 or GRMZM2G169788 or AC205008.4_FGP002 or GRMZM2G144420 or AC205008.4_FGP002 or GRMZM2G099191 or AC205008.4_FGP002 or GRMZM2G029951 or AC205008.4_FGP002 or GRMZM2G315931 or AC205008.4_FGP002 or GRMZM2G010152 or AC205008.4_FGP002 or GRMZM2G123765 or AC205008.4_FGP002 or GRMZM2G150450 or AC205008.4_FGP002 or GRMZM2G144083 or AC205008.4_FGP002 or GRMZM2G143512 or AC205008.4_FGP002 or GRMZM2G112039 or AC205008.4_FGP002 or GRMZM2G175576 or GRMZM2G169788 or GRMZM2G144420 or GRMZM2G169788 or GRMZM2G099191 or GRMZM2G169788 or GRMZM2G029951 or GRMZM2G169788 or GRMZM2G315931 or GRMZM2G169788 or GRMZM2G010152 or GRMZM2G169788 or GRMZM2G123765 or GRMZM2G169788 or GRMZM2G150450 or GRMZM2G169788 or GRMZM2G144083 or GRMZM2G169788 or GRMZM2G143512 or GRMZM2G169788 or GRMZM2G112039 or GRMZM2G169788 or GRMZM2G175576 or GRMZM2G144420 or GRMZM2G099191 or GRMZM2G144420 or GRMZM2G029951 or GRMZM2G144420 or GRMZM2G315931 or GRMZM2G144420 or GRMZM2G010152 or GRMZM2G144420 or GRMZM2G123765 or GRMZM2G144420 or GRMZM2G150450 or GRMZM2G144420 or GRMZM2G144083 or GRMZM2G144420 or GRMZM2G143512 or GRMZM2G144420 or GRMZM2G112039 or GRMZM2G144420 or GRMZM2G175576 or GRMZM2G099191 or GRMZM2G029951 or GRMZM2G099191 or GRMZM2G315931 or GRMZM2G099191 or GRMZM2G010152 or GRMZM2G099191 or GRMZM2G123765 or GRMZM2G099191 or GRMZM2G150450 or GRMZM2G099191 or GRMZM2G144083 or GRMZM2G099191 or GRMZM2G143512 or GRMZM2G099191 or GRMZM2G112039 or GRMZM2G099191 or GRMZM2G175576 or GRMZM2G029951 or GRMZM2G315931 or GRMZM2G029951 or GRMZM2G010152 or GRMZM2G029951 or GRMZM2G123765 or GRMZM2G029951 or GRMZM2G150450 or GRMZM2G029951 or GRMZM2G144083 or GRMZM2G029951 or GRMZM2G143512 or GRMZM2G029951 or GRMZM2G112039 or GRMZM2G029951 or GRMZM2G175576 or GRMZM2G315931 or GRMZM2G010152 or GRMZM2G315931 or GRMZM2G123765 or GRMZM2G315931 or GRMZM2G150450 or GRMZM2G315931 or GRMZM2G144083 or GRMZM2G315931 or GRMZM2G143512 or GRMZM2G315931 or GRMZM2G112039 or GRMZM2G315931 or GRMZM2G175576 or GRMZM2G010152 or GRMZM2G123765 or GRMZM2G010152 or GRMZM2G150450 or GRMZM2G010152 or GRMZM2G144083 or GRMZM2G010152 or GRMZM2G143512 or GRMZM2G010152 or GRMZM2G112039 or GRMZM2G010152 or GRMZM2G175576 or GRMZM2G123765 or GRMZM2G150450 or GRMZM2G123765 or GRMZM2G144083 or GRMZM2G123765 or GRMZM2G143512 or GRMZM2G123765 or GRMZM2G112039 or GRMZM2G123765 or GRMZM2G175576 or GRMZM2G150450 or GRMZM2G144083 or GRMZM2G150450 or GRMZM2G143512 or GRMZM2G150450 or GRMZM2G112039 or GRMZM2G150450 or GRMZM2G175576 or GRMZM2G144083 or GRMZM2G143512 or GRMZM2G144083 or GRMZM2G112039 or GRMZM2G144083 or GRMZM2G175576 or GRMZM2G143512 or GRMZM2G112039 or GRMZM2G143512 or GRMZM2G175576 or GRMZM2G112039 or GRMZM2G175576.
- Copper [d] → Copper [q]. Transport of CU+2 from M,c to M,p, no gene assigned.
- ATP [cytosol] → ATP [d]. Transport of ATP from B,c to M,c, no gene assigned.
- ADP [cytosol] → ADP [d]. Transport of ADP from B,c to M,c, no gene assigned.
- Orthophosphate [cytosol] → Orthophosphate [d]. Transport of PHOSPHATE-GROUP from B,c to M,c, no gene assigned.
- Iron [cytosol] → Iron [d]. Transport of Iron from B,c to M,c, no gene assigned.
- Iron [d] → Iron [q]. Transport of Iron from M,c to M,p, no gene assigned.
- L-Aspartate [d] → L-Aspartate [cytosol]. Transport of L-ASPARTATE from M,c to B,c, no gene assigned.
- L-Aspartate [cytosol] → L-Aspartate [compartment l]. BSC Exchange of L-ASPARTATE, no gene assigned.
- L-Aspartate [cytosol] → L-Aspartate (extracellular) [extracellular space]. BSC Transport of C00049 in out of cell (rev), no gene assigned.
- L-Aspartate (extracellular) [extracellular space] → L-Aspartate [cytosol]. BSC Transport of C00049 in out of cell (fwd), no gene assigned.
- Gln [d] → Gln [cytosol]. Transport of GLN from M,c to B,c, no gene assigned.
- Gln [cytosol] → Gln [compartment l]. BSC Exchange of GLN, no gene assigned.
- Ascorbate [cytosol] → Ascorbate [d]. Transport of ASCORBATE from B,c to M,c, no gene assigned.
- Phospho-Enol-Pyruvate [cytosol] → Phospho-Enol-Pyruvate [d]. Transport of PHOSPHO-ENOL-PYRUVATE from B,c to M,c, no gene assigned.
- D-Fructose 6-Phosphate [d] → D-Fructose 6-Phosphate [cytosol]. Transport of FRUCTOSE-6P from M,c to B,c, no gene assigned.
- D-Fructose 6-Phosphate [cytosol] → D-Fructose 6-Phosphate [compartment l]. BSC Exchange of FRUCTOSE-6P, no gene assigned.
- Alpha-Glc-6-P [d] → Alpha-Glc-6-P [cytosol]. Transport of ALPHA-GLC-6-P from M,c to B,c, no gene assigned.
- Alpha-Glc-6-P [cytosol] → Alpha-Glc-6-P [compartment l]. BSC Exchange of ALPHA-GLC-6-P, no gene assigned.
- Dihydroxy-Acetone-Phosphate [d] → Dihydroxy-Acetone-Phosphate [cytosol]. Transport of DIHYDROXY-ACETONE-PHOSPHATE from M,c to B,c, no gene assigned.
- Orthophosphate [compartment p] + Dihydroxy-Acetone-Phosphate [cytosol] → Orthophosphate [cytosol] + Dihydroxy-Acetone-Phosphate [compartment p]. Transport of DIHYDROXY-ACETONE-PHOSPHATE from B,c to B,p, no gene assigned.
- NDP [d] → NDP [cytosol]. Transport of Nucleoside-Diphosphates from M,c to B,c, no gene assigned.
- Coniferyl Alcohol [cytosol] → Coniferyl Alcohol [d]. Transport of CONIFERYL-ALCOHOL from B,c to M,c, no gene assigned.
- Coniferyl Alcohol [d] → Coniferyl Alcohol [compartment l]. MC Exchange of CONIFERYL-ALCOHOL, no gene assigned.
- L-Gulonate [d] → L-Gulonate [cytosol]. Transport of L-Gulonate from M,c to B,c, no gene assigned.
- L-Gulono-1,4-Lactone [d] → L-Gulono-1,4-Lactone [cytosol]. Transport of L-Gulono-1,4-lactone from M,c to B,c, no gene assigned.
- 4-(2-Aminophenyl)-2,4-Dioxobutanoate [d] → 4-(2-Aminophenyl)-2,4-Dioxobutanoate [cytosol]. Transport of 4-(2-Aminophenyl)-2,4-dioxobutanoate from M,c to B,c, no gene assigned.
- Sinapyl Alcohol [cytosol] → Sinapyl Alcohol [d]. Transport of SINAPYL-ALCOHOL from B,c to M,c, no gene assigned.
- Sinapyl Alcohol [d] → Sinapyl Alcohol [compartment l]. MC Exchange of SINAPYL-ALCOHOL, no gene assigned.
- 4-Coumaryl Alcohol [cytosol] → 4-Coumaryl Alcohol [d]. Transport of COUMARYL-ALCOHOL from B,c to M,c, no gene assigned.
- 4-Coumaryl Alcohol [d] → 4-Coumaryl Alcohol [compartment l]. MC Exchange of COUMARYL-ALCOHOL, no gene assigned.
- 1-Alkenyl-2-Acylglycerol [d] → 1-Alkenyl-2-Acylglycerol [cytosol]. Transport of 1-Alkenyl-2-acylglycerol from M,c to B,c, no gene assigned.
- Protein N-Ubiquityllysine [d] → Protein N-Ubiquityllysine [cytosol]. Transport of Protein N-ubiquityllysine from M,c to B,c, no gene assigned.
- 2-Aminomuconate Semialdehyde [d] → 2-Aminomuconate Semialdehyde [cytosol]. Transport of 2-AMINOMUCONATE_SEMIALDEHYDE from M,c to B,c, no gene assigned.
- Protein L-Isoaspartate Methyl Ester [d] → Protein L-Isoaspartate Methyl Ester [cytosol]. Transport of Protein L-isoaspartate methyl ester from M,c to B,c, no gene assigned.
- 3-Oxohexanoyl-CoA [d] → 3-Oxohexanoyl-CoA [cytosol]. Transport of 3-Oxohexanoyl-CoA from M,c to B,c, no gene assigned.
- 3-Methylsalicylate [d] → 3-Methylsalicylate [cytosol]. Transport of 3-Methylsalicylate from M,c to B,c, no gene assigned.
- 2-Keto-Isovalerate [mitochondrion] → 2-Keto-Isovalerate [cytosol]. Transport of 2-KETO-ISOVALERATE from B,m to B,c, no gene assigned.
- 5-Methylthioadenosine [mitochondrion] → 5-Methylthioadenosine [cytosol]. Transport of 5-METHYLTHIOADENOSINE from B,m to B,c, no gene assigned.
- 5-Methylthioadenosine [cytosol] → 5-Methylthioadenosine [compartment p]. Transport of 5-METHYLTHIOADENOSINE from B,c to B,p (fwd), no gene assigned.
- 5-Methylthioadenosine [compartment p] → 5-Methylthioadenosine [cytosol]. Transport of 5-METHYLTHIOADENOSINE from B,c to B,p (rev), no gene assigned.
- Cholesterol [mitochondrion] → Cholesterol [cytosol]. Transport of CHOLESTEROL from B,m to B,c, no gene assigned.
- Cholesterol [cytosol] → Cholesterol [compartment l]. BSC Exchange of CHOLESTEROL, no gene assigned.
- 3-Phospho-D-Glycerate [mitochondrion] → 3-Phospho-D-Glycerate [cytosol]. Transport of G3P from B,m to B,c, no gene assigned.
- 3-Phospho-D-Glycerate [cytosol] → 3-Phospho-D-Glycerate [d]. Transport of G3P from B,c to M,c, no gene assigned.
- Orthophosphate [q] + 3-Phospho-D-Glycerate [d] → Orthophosphate [d] + 3-Phospho-D-Glycerate [q]. Transport of G3P from M,c to M,p, no gene assigned.
- 3-Phospho-D-Glycerate [d] → 3-Phospho-D-Glycerate [nucleus]. Transport of G3P from M,c to M,m (fwd), no gene assigned.
- 3-Phospho-D-Glycerate [nucleus] → 3-Phospho-D-Glycerate [d]. Transport of G3P from M,c to M,m (rev), no gene assigned.
- Succ-S-Ald [mitochondrion] → Succ-S-Ald [cytosol]. Transport of SUCC-S-ALD from B,m to B,c, no gene assigned.
- Homo-Ser [mitochondrion] → Homo-Ser [cytosol]. Transport of HOMO-SER from B,m to B,c, no gene assigned.
- Homo-Ser [cytosol] → Homo-Ser [compartment x]. Transport of HOMO-SER from B,c to B,x (fwd), no gene assigned.
- Homo-Ser [compartment x] → Homo-Ser [cytosol]. Transport of HOMO-SER from B,c to B,x (rev), no gene assigned.
- Itaconate [mitochondrion] → Itaconate [cytosol]. Transport of ITACONATE from B,m to B,c, no gene assigned.
- Itaconate [cytosol] → Itaconate [compartment l]. BSC Exchange of ITACONATE, no gene assigned.
- D-Serine [mitochondrion] → D-Serine [cytosol]. Transport of D-SERINE from B,m to B,c, no gene assigned.
- D-Serine [cytosol] → D-Serine [compartment l]. BSC Exchange of D-SERINE, no gene assigned.
- 1,3-Diaminopropane [mitochondrion] → 1,3-Diaminopropane [cytosol]. Transport of 1,3-Diaminopropane from B,m to B,c, no gene assigned.
- 1-Octanal [mitochondrion] → 1-Octanal [cytosol]. Transport of 1-Octanal from B,m to B,c, no gene assigned.
- 1-Octanal [cytosol] → 1-Octanal [d]. Transport of 1-Octanal from B,c to M,c (fwd), no gene assigned.
- 1-Octanal [d] → 1-Octanal [cytosol]. Transport of 1-Octanal from B,c to M,c (rev), no gene assigned.
- L-3-Amino-Isobutanoate [mitochondrion] → L-3-Amino-Isobutanoate [cytosol]. Transport of L-3-Amino-isobutanoate from B,m to B,c, no gene assigned.
- L-3-Amino-Isobutanoate [cytosol] → L-3-Amino-Isobutanoate [compartment l]. BSC Exchange of L-3-Amino-isobutanoate, no gene assigned.
- 2-Trans,6-Trans-Farnesal [mitochondrion] → 2-Trans,6-Trans-Farnesal [cytosol]. Transport of 2-TRANS6-TRANS-FARNESAL from B,m to B,c, no gene assigned.
- 2-Trans,6-Trans-Farnesal [cytosol] → 2-Trans,6-Trans-Farnesal [d]. Transport of 2-TRANS6-TRANS-FARNESAL from B,c to M,c (fwd), no gene assigned.
- 2-Trans,6-Trans-Farnesal [d] → 2-Trans,6-Trans-Farnesal [cytosol]. Transport of 2-TRANS6-TRANS-FARNESAL from B,c to M,c (rev), no gene assigned.
- 3-Aminopropanal [mitochondrion] → 3-Aminopropanal [cytosol]. Transport of 3-Aminopropanal from B,m to B,c, no gene assigned.
- L-Erythro-4-Hydroxyglutamate [mitochondrion] → L-Erythro-4-Hydroxyglutamate [cytosol]. Transport of L-erythro-4-Hydroxyglutamate from B,m to B,c, no gene assigned.
- L-Erythro-4-Hydroxyglutamate [cytosol] → L-Erythro-4-Hydroxyglutamate [compartment p]. Transport of L-erythro-4-Hydroxyglutamate from B,c to B,p (fwd), no gene assigned.
- L-Erythro-4-Hydroxyglutamate [compartment p] → L-Erythro-4-Hydroxyglutamate [cytosol]. Transport of L-erythro-4-Hydroxyglutamate from B,c to B,p (rev), no gene assigned.
- L-Erythro-4-Hydroxyglutamate [cytosol] → L-Erythro-4-Hydroxyglutamate [compartment x]. Transport of L-erythro-4-Hydroxyglutamate from B,c to B,x (fwd), no gene assigned.
- L-Erythro-4-Hydroxyglutamate [compartment x] → L-Erythro-4-Hydroxyglutamate [cytosol]. Transport of L-erythro-4-Hydroxyglutamate from B,c to B,x (rev), no gene assigned.
- Octanoic Acid [mitochondrion] → Octanoic Acid [cytosol]. Transport of Octanoic acid from B,m to B,c, no gene assigned.
- Farnesoic Acid [mitochondrion] → Farnesoic Acid [cytosol]. Transport of Farnesoic acid from B,m to B,c, no gene assigned.
- Orthophosphate [nucleus] → Orthophosphate [d]. Transport of PHOSPHATE-GROUP from M,m to M,c, no gene assigned.
- Glt [nucleus] → Glt [d]. Transport of GLT from M,m to M,c, no gene assigned.
- Glt [d] → Glt [compartment l]. MC Exchange of GLT, no gene assigned.
- Glt [d] → Glt [cytosol]. Transport of GLT from B,c to M,c (rev), no gene assigned.
- Glt [cytosol] → Glt [compartment l]. BSC Exchange of GLT, no gene assigned.
- Glt [cytosol] → Glt [d]. Transport of GLT from B,c to M,c (fwd), no gene assigned.
- Glt [d] → Glt [q]. Transport of GLT from M,c to M,p (fwd), no gene assigned.
- Glt [q] → Glt [d]. Transport of GLT from M,c to M,p (rev), no gene assigned.
- Glt [cytosol] → Glt [compartment p]. Transport of GLT from B,c to B,p (fwd), no gene assigned.
- Glt [compartment p] → Glt [cytosol]. Transport of GLT from B,c to B,p (rev), no gene assigned.
- 2-Oxobutanoate [nucleus] → 2-Oxobutanoate [d]. Transport of 2-OXOBUTANOATE from M,m to M,c, no gene assigned.
- L-Proline [mitochondrion] → L-Proline [nucleus]. Transport of PRO from B,m to M,m, no gene assigned.
- 5-Methylthioadenosine [nucleus] → 5-Methylthioadenosine [d]. Transport of 5-METHYLTHIOADENOSINE from M,m to M,c, no gene assigned.
- Cholesterol [nucleus] → Cholesterol [d]. Transport of CHOLESTEROL from M,m to M,c, no gene assigned.
- Cholesterol [d] → Cholesterol [compartment l]. MC Exchange of CHOLESTEROL, no gene assigned.
- Succ-S-Ald [nucleus] → Succ-S-Ald [d]. Transport of SUCC-S-ALD from M,m to M,c, no gene assigned.
- Succ-S-Ald [d] → Succ-S-Ald [q]. Transport of SUCC-S-ALD from M,c to M,p (fwd), no gene assigned.
- Succ-S-Ald [q] → Succ-S-Ald [d]. Transport of SUCC-S-ALD from M,c to M,p (rev), no gene assigned.
- Itaconate [nucleus] → Itaconate [d]. Transport of ITACONATE from M,m to M,c, no gene assigned.
- Itaconate [d] → Itaconate [compartment l]. MC Exchange of ITACONATE, no gene assigned.
- D-Serine [nucleus] → D-Serine [d]. Transport of D-SERINE from M,m to M,c, no gene assigned.
- D-Serine [d] → D-Serine [compartment l]. MC Exchange of D-SERINE, no gene assigned.
- L-Glutamate 5-Semialdehyde [nucleus] → L-Glutamate 5-Semialdehyde [d]. Transport of L-GLUTAMATE_GAMMA-SEMIALDEHYDE from M,m to M,c, no gene assigned.
- 1-Octanal [nucleus] → 1-Octanal [d]. Transport of 1-Octanal from M,m to M,c, no gene assigned.
- L-3-Amino-Isobutanoate [nucleus] → L-3-Amino-Isobutanoate [d]. Transport of L-3-Amino-isobutanoate from M,m to M,c, no gene assigned.
- L-3-Amino-Isobutanoate [d] → L-3-Amino-Isobutanoate [compartment l]. MC Exchange of L-3-Amino-isobutanoate, no gene assigned.
- 2-Trans,6-Trans-Farnesal [nucleus] → 2-Trans,6-Trans-Farnesal [d]. Transport of 2-TRANS6-TRANS-FARNESAL from M,m to M,c, no gene assigned.
- 3-Sulfinyl-Pyruvate [nucleus] → 3-Sulfinyl-Pyruvate [d]. Transport of 3-SULFINYL-PYRUVATE from M,m to M,c, no gene assigned.
- Octanoic Acid [nucleus] → Octanoic Acid [d]. Transport of Octanoic acid from M,m to M,c, no gene assigned.
- Octanoic Acid [d] → Octanoic Acid [cytosol]. Transport of Octanoic acid from M,c to B,c, no gene assigned.
- Farnesoic Acid [nucleus] → Farnesoic Acid [d]. Transport of Farnesoic acid from M,m to M,c, no gene assigned.
- Farnesoic Acid [d] → Farnesoic Acid [cytosol]. Transport of Farnesoic acid from M,c to B,c, no gene assigned.
- Tetrahydrofolyl-[Glu](N) [nucleus] → Tetrahydrofolyl-[Glu](N) [d]. Transport of THF-GLU-N from M,m to M,c, no gene assigned.
- Tetrahydrofolyl-[Glu](N) [d] → Tetrahydrofolyl-[Glu](N) [compartment w]. Transport of THF-GLU-N from M,c to M,v, no gene assigned.
- Adenosyl-Homo-Cys [cytosol] → Adenosyl-Homo-Cys [compartment p]. Transport of ADENOSYL-HOMO-CYS from B,c to B,p, no gene assigned.
- Alpha,Alpha-Trehalose [compartment p] → Alpha,Alpha-Trehalose [cytosol]. Transport of TREHALOSE from B,p to B,c, no gene assigned.
- Alpha,Alpha-Trehalose [cytosol] → Alpha,Alpha-Trehalose [compartment l]. BSC Exchange of TREHALOSE, no gene assigned.
- Ammonia [cytosol] → Ammonia [compartment p]. Transport of AMMONIA from B,c to B,p, no gene assigned.
- UDP [cytosol] → UDP [compartment p]. Transport of UDP from B,c to B,p, no gene assigned.
- H+ [compartment p] + Pyruvate [compartment p] → Pyruvate [cytosol] + H+ [cytosol]. Transport of PYRUVATE from B,p to B,p, no gene assigned.
- Pyruvate [cytosol] → Pyruvate [compartment l]. BSC Exchange of PYRUVATE, no gene assigned.
- Pyruvate [cytosol] → Pyruvate [d]. Transport of PYRUVATE from B,c to M,c, no gene assigned.
- Pyruvate [d] → Pyruvate [compartment l]. MC Exchange of PYRUVATE, no gene assigned.
- Pyruvate [d] + H+ [d] → H+ [q] + Pyruvate [q]. Transport of PYRUVATE from M,c to M,c, no gene assigned.
- Pyruvate [d] → Pyruvate [nucleus]. Transport of PYRUVATE from M,c to M,m (fwd), no gene assigned.
- Pyruvate [nucleus] → Pyruvate [d]. Transport of PYRUVATE from M,c to M,m (rev), no gene assigned.
- Pyruvate [cytosol] → Pyruvate [mitochondrion]. Transport of PYRUVATE from B,c to B,m (fwd), no gene assigned.
- Pyruvate [mitochondrion] → Pyruvate [cytosol]. Transport of PYRUVATE from B,c to B,m (rev), no gene assigned.
- Pyruvate [cytosol] → Pyruvate (extracellular) [extracellular space]. BSC Transport of C00022 in out of cell (rev), no gene assigned.
- Pyruvate (extracellular) [extracellular space] → Pyruvate [cytosol]. (fwd), no gene assigned.
- Pyruvate [cytosol] → Pyruvate (mitochondrial) [mitochondrion]. Mitochondrial pyruvate carrier, no gene assigned.
- Pyruvate [cytosol] → Pyruvate (extracellular) [extracellular space]. (rev), no gene assigned.
- Pyruvate (extracellular) [extracellular space] → Pyruvate [cytosol]. BSC Transport of C00022 in out of cell (fwd), no gene assigned.
- Iron [cytosol] → Iron [compartment p]. Transport of Iron from B,c to B,p, no gene assigned.
- Alpha-Glucose [compartment p] → Alpha-Glucose [cytosol]. Transport of ALPHA-GLUCOSE from B,p to B,c, no gene assigned.
- Gly [compartment p] → Gly [cytosol]. Transport of GLY from B,p to B,c, no gene assigned.
- Gly [cytosol] → Gly [compartment l]. BSC Exchange of GLY, no gene assigned.
- Gly [cytosol] → Gly [d]. Transport of GLY from B,c to M,c, no gene assigned.
- Gly [d] → Gly [compartment l]. MC Exchange of GLY, no gene assigned.
- Gly [cytosol] → Gly [mitochondrion]. Transport of GLY from B,c to B,m (fwd), no gene assigned.
- Gly [mitochondrion] → Gly [cytosol]. Transport of GLY from B,c to B,m (rev), no gene assigned.
- L-Alanine [compartment p] → L-Alanine [cytosol]. Transport of L-ALPHA-ALANINE from B,p to B,c, no gene assigned.
- L-Alanine [cytosol] → L-Alanine [compartment l]. BSC Exchange of L-ALPHA-ALANINE, no gene assigned.
- L-Alanine [cytosol] → L-Alanine [d]. Transport of L-ALPHA-ALANINE from B,c to M,c, no gene assigned.
- L-Alanine [d] → L-Alanine [compartment l]. MC Exchange of L-ALPHA-ALANINE, no gene assigned.
- L-Lysine [compartment p] → L-Lysine [cytosol]. Transport of LYS from B,p to B,c, no gene assigned.
- L-Lysine [cytosol] → L-Lysine [compartment l]. BSC Exchange of LYS, no gene assigned.
- L-Serine [compartment p] → L-Serine [cytosol]. Transport of SER from B,p to B,c, no gene assigned.
- L-Serine [cytosol] → L-Serine [compartment l]. BSC Exchange of SER, no gene assigned.
- L-Serine [cytosol] → L-Serine [d]. Transport of SER from B,c to M,c (fwd), no gene assigned.
- L-Serine [d] → L-Serine [compartment l]. MC Exchange of SER, no gene assigned.
- L-Serine [d] → L-Serine [cytosol]. Transport of SER from B,c to M,c (rev), no gene assigned.
- L-Serine [d] → L-Serine [q]. Transport of SER from M,c to M,p (fwd), no gene assigned.
- L-Serine [q] → L-Serine [d]. Transport of SER from M,c to M,p (rev), no gene assigned.
- L-Methionine [compartment p] → L-Methionine [cytosol]. Transport of MET from B,p to B,c, no gene assigned.
- L-Methionine [cytosol] → L-Methionine [compartment l]. BSC Exchange of MET, no gene assigned.
- Phospho-Enol-Pyruvate [cytosol] + Orthophosphate [compartment p] → Orthophosphate [cytosol] + Phospho-Enol-Pyruvate [compartment p]. Transport of PHOSPHO-ENOL-PYRUVATE from B,c to B,p, no gene assigned.
- UTP [compartment p] → UTP [cytosol]. Transport of UTP from B,p to B,c, no gene assigned.
- UTP [cytosol] → UTP [compartment l]. BSC Exchange of UTP, no gene assigned.
- L-Tyrosine [compartment p] → L-Tyrosine [cytosol]. Transport of TYR from B,p to B,c, no gene assigned.
- L-Tyrosine [cytosol] → L-Tyrosine [compartment l]. BSC Exchange of TYR, no gene assigned.
- Nitrite [cytosol] → Nitrite [compartment p]. Transport of NITRITE from B,c to B,p, no gene assigned.
- Sulfite [compartment p] → Sulfite [cytosol]. Transport of Sulfite from B,p to B,c, no gene assigned.
- Sulfite [cytosol] → Sulfite [d]. Transport of Sulfite from B,c to M,c, no gene assigned.
- Sulfite [d] → Sulfite [q]. Transport of Sulfite from M,c to M,p, no gene assigned.
- D-Glucose 1-Phosphate [cytosol] → D-Glucose 1-Phosphate [compartment p]. Transport of GLC-1-P from B,c to B,p, no gene assigned.
- IMP [compartment p] → IMP [cytosol]. Transport of IMP from B,p to B,c, no gene assigned.
- Putrescine [compartment p] → Putrescine [cytosol]. Transport of PUTRESCINE from B,p to B,c, no gene assigned.
- Putrescine [cytosol] → Putrescine [mitochondrion]. Transport of PUTRESCINE from B,c to B,m, no gene assigned.
- His [compartment p] → His [cytosol]. Transport of HIS from B,p to B,c, no gene assigned.
- His [cytosol] → His [compartment l]. BSC Exchange of HIS, no gene assigned.
- 2-Keto-Isovalerate [compartment p] → 2-Keto-Isovalerate [cytosol]. Transport of 2-KETO-ISOVALERATE from B,p to B,c, no gene assigned.
- L-Proline [compartment p] → L-Proline [cytosol]. Transport of PRO from B,p to B,c, no gene assigned.
- L-Proline [cytosol] → L-Proline [compartment l]. BSC Exchange of PRO, no gene assigned.
- 4-Hydroxybenzoate [compartment p] → 4-Hydroxybenzoate [cytosol]. Transport of 4-hydroxybenzoate from B,p to B,c, no gene assigned.
- Glycolate [compartment p] → Glycolate [cytosol]. Transport of GLYCOLLATE from B,p to B,c, no gene assigned.
- Glycolate [cytosol] → Glycolate [compartment l]. BSC Exchange of GLYCOLLATE, no gene assigned.
- Glycolate [cytosol] → Glycolate [d]. Transport of GLYCOLLATE from B,c to M,c (fwd), no gene assigned.
- Glycolate [d] → Glycolate [compartment l]. MC Exchange of GLYCOLLATE, no gene assigned.
- Glycolate [d] → Glycolate [cytosol]. Transport of GLYCOLLATE from B,c to M,c (rev), no gene assigned.
- Glycolate [cytosol] → Glycolate [compartment x]. Transport of GLYCOLLATE from B,c to B,x (fwd), no gene assigned.
- Glycolate [compartment x] → Glycolate [cytosol]. Transport of GLYCOLLATE from B,c to B,x (rev), no gene assigned.
- Cholesterol [compartment p] → Cholesterol [cytosol]. Transport of CHOLESTEROL from B,p to B,c, no gene assigned.
- L-Threonine [compartment p] → L-Threonine [cytosol]. Transport of THR from B,p to B,c, no gene assigned.
- L-Threonine [cytosol] → L-Threonine [compartment l]. BSC Exchange of THR, no gene assigned.
- Orthophosphate [cytosol] + 3-Phospho-D-Glycerate [compartment p] → Orthophosphate [compartment p] + 3-Phospho-D-Glycerate [cytosol]. Transport of G3P from B,p to B,c, no gene assigned.
- 2-Dehydro-3-Deoxy-D-Gluconate [compartment p] → 2-Dehydro-3-Deoxy-D-Gluconate [cytosol]. Transport of 2-Dehydro-3-deoxy-D-gluconate from B,p to B,c, no gene assigned.
- 2-Dehydro-3-Deoxy-D-Gluconate [cytosol] → 2-Dehydro-3-Deoxy-D-Gluconate [d]. Transport of 2-Dehydro-3-deoxy-D-gluconate from B,c to M,c (fwd), no gene assigned.
- 2-Dehydro-3-Deoxy-D-Gluconate [d] → 2-Dehydro-3-Deoxy-D-Gluconate [cytosol]. Transport of 2-Dehydro-3-deoxy-D-gluconate from B,c to M,c (rev), no gene assigned.
- Chorismate [cytosol] → Chorismate [compartment p]. Transport of CHORISMATE from B,c to B,p, no gene assigned.
- D-Glycerate [compartment p] → D-Glycerate [cytosol]. Transport of GLYCERATE from B,p to B,c, no gene assigned.
- D-Glycerate [cytosol] → D-Glycerate [compartment l]. BSC Exchange of GLYCERATE, no gene assigned.
- D-Glycerate [cytosol] → D-Glycerate [mitochondrion]. Transport of GLYCERATE from B,c to B,m (fwd), no gene assigned.
- D-Glycerate [mitochondrion] → D-Glycerate [cytosol]. Transport of GLYCERATE from B,c to B,m (rev), no gene assigned.
- D-Glycerate [cytosol] → D-Glycerate [compartment x]. Transport of GLYCERATE from B,c to B,x (fwd), no gene assigned.
- D-Glycerate [compartment x] → D-Glycerate [cytosol]. Transport of GLYCERATE from B,c to B,x (rev), no gene assigned.
- Homo-Ser [compartment p] → Homo-Ser [cytosol]. Transport of HOMO-SER from B,p to B,c, no gene assigned.
- Alpha-D-Glucose [compartment p] → Alpha-D-Glucose [cytosol]. Transport of alpha-D-Glucose from B,p to B,c, no gene assigned.
- Alpha-D-Glucose [cytosol] → alpha-D-Glucose (extracellular) [extracellular space]. BSC Transport of alpha-D-Glucose in out of cell (rev), no gene assigned.
- alpha-D-Glucose (extracellular) [extracellular space] → alpha-D-Glucose [cytosol]. (fwd), no gene assigned.
- alpha-D-Glucose [cytosol] → alpha-D-Glucose (extracellular) [extracellular space]. (rev), no gene assigned.
- alpha-D-Glucose (extracellular) [extracellular space] → Alpha-D-Glucose [cytosol]. BSC Transport of alpha-D-Glucose in out of cell (fwd), no gene assigned.
- Alpha-D-Glucose [cytosol] → alpha-D-Glucose (extracellular) [extracellular space]. BSC Transport of C00267 in out of cell (rev), no gene assigned.
- alpha-D-Glucose (extracellular) [extracellular space] → Alpha-D-Glucose [cytosol]. BSC Transport of C00267 in out of cell (fwd), no gene assigned.
- Hydrogen Sulfide [compartment p] → Hydrogen Sulfide [cytosol]. Transport of Hydrogen sulfide from B,p to B,c, no gene assigned.
- Inosine [compartment p] → Inosine [cytosol]. Transport of INOSINE from B,p to B,c, no gene assigned.
- Inosine [cytosol] → Inosine [compartment x]. Transport of INOSINE from B,c to B,x, no gene assigned.
- Tryptamine [compartment p] → Tryptamine [cytosol]. Transport of TRYPTAMINE from B,p to B,c, no gene assigned.
- Ile [compartment p] → Ile [cytosol]. Transport of ILE from B,p to B,c, no gene assigned.
- Ile [cytosol] → Ile [compartment l]. BSC Exchange of ILE, no gene assigned.
- Ile [cytosol] → Ile [mitochondrion]. Transport of ILE from B,c to B,m (fwd), no gene assigned.
- Ile [mitochondrion] → Ile [cytosol]. Transport of ILE from B,c to B,m (rev), no gene assigned.
- Trans-Cinnamate [compartment p] → Trans-Cinnamate [cytosol]. Transport of trans-Cinnamate from B,p to B,c, no gene assigned.
- (S)-Lactaldehyde [compartment p] → (S)-Lactaldehyde [cytosol]. Transport of (S)-Lactaldehyde from B,p to B,c, no gene assigned.
- (1R,2S)-1-Hydroxypropane-1,2,3-Tricarboxylate [compartment p] → (1R,2S)-1-Hydroxypropane-1,2,3-Tricarboxylate [cytosol]. Transport of THREO-DS-ISO-CITRATE from B,p to B,c, no gene assigned.
- (1R,2S)-1-Hydroxypropane-1,2,3-Tricarboxylate [cytosol] → (1R,2S)-1-Hydroxypropane-1,2,3-Tricarboxylate [compartment x]. Transport of THREO-DS-ISO-CITRATE from B,c to B,x (fwd), no gene assigned.
- (1R,2S)-1-Hydroxypropane-1,2,3-Tricarboxylate [compartment x] → (1R,2S)-1-Hydroxypropane-1,2,3-Tricarboxylate [cytosol]. Transport of THREO-DS-ISO-CITRATE from B,c to B,x (rev), no gene assigned.
- Ethanol [compartment p] → Ethanol [cytosol]. Transport of ETOH from B,p to B,c, no gene assigned.
- L-Cystine [compartment p] → L-Cystine [cytosol]. Transport of L-Cystine from B,p to B,c, no gene assigned.
- L-Cystine [cytosol] → L-Cystine [compartment l]. BSC Exchange of L-Cystine, no gene assigned.
- Gamma-L-Glutamyl-L-Cysteine [compartment p] → Gamma-L-Glutamyl-L-Cysteine [cytosol]. Transport of L-GAMMA-GLUTAMYLCYSTEINE from B,p to B,c, no gene assigned.
- (S)-3-Methyl-2-Oxopentanoic Acid [compartment p] → (S)-3-Methyl-2-Oxopentanoic Acid [cytosol]. Transport of 2-KETO-3-METHYL-VALERATE from B,p to B,c, no gene assigned.
- (S)-3-Methyl-2-Oxopentanoic Acid [cytosol] → (S)-3-Methyl-2-Oxopentanoic Acid [mitochondrion]. Transport of 2-KETO-3-METHYL-VALERATE from B,c to B,m (fwd), no gene assigned.
- (S)-3-Methyl-2-Oxopentanoic Acid [mitochondrion] → (S)-3-Methyl-2-Oxopentanoic Acid [cytosol]. Transport of 2-KETO-3-METHYL-VALERATE from B,c to B,m (rev), no gene assigned.
- D-Serine [compartment p] → D-Serine [cytosol]. Transport of D-SERINE from B,p to B,c, no gene assigned.
- 4-Coumarate [compartment p] → 4-Coumarate [cytosol]. Transport of COUMARATE from B,p to B,c, no gene assigned.
- 4-Coumarate [cytosol] → 4-Coumarate [compartment l]. BSC Exchange of COUMARATE, no gene assigned.
- 4-Coumarate [cytosol] → 4-Coumarate [mitochondrion]. Transport of COUMARATE from B,c to B,m (fwd), no gene assigned.
- 4-Coumarate [mitochondrion] → 4-Coumarate [cytosol]. Transport of COUMARATE from B,c to B,m (rev), no gene assigned.
- UDP-L-Arabinose [compartment p] → UDP-L-Arabinose [cytosol]. Transport of UDP-L-ARABINOSE from B,p to B,c, no gene assigned.
- Indole Acetate Auxin [compartment p] → Indole Acetate Auxin [cytosol]. Transport of INDOLE_ACETATE_AUXIN from B,p to B,c, no gene assigned.
- H+ [cytosol] + Indole Acetate Auxin [cytosol] → Indole Acetate Auxin [compartment f] + H+ [compartment f]. BSC Transport of INDOLE_ACETATE_AUXIN out of cell, encoded by GRMZM2G098643 or GRMZM2G074267 or GRMZM2G098643 or GRMZM2G149184 or GRMZM2G098643 or GRMZM2G030125 or GRMZM2G098643 or GRMZM2G025742 or GRMZM2G074267 or GRMZM2G149184 or GRMZM2G074267 or GRMZM2G030125 or GRMZM2G074267 or GRMZM2G025742 or GRMZM2G149184 or GRMZM2G030125 or GRMZM2G149184 or GRMZM2G025742 or GRMZM2G030125 or GRMZM2G025742.
- Indole Acetate Auxin [compartment f] → Indole Acetate Auxin [cytosol]. BSC Transport of INDOLE_ACETATE_AUXIN out of cell, encoded by GRMZM2G127949 or aic1 or GRMZM2G127949 or GRMZM2G149481 or aic1 or GRMZM2G149481.
- Indole Acetate Auxin [cytosol] → Indole Acetate Auxin [mitochondrion]. Transport of INDOLE_ACETATE_AUXIN from B,c to B,m (fwd), no gene assigned.
- Indole Acetate Auxin [mitochondrion] → Indole Acetate Auxin [cytosol]. Transport of INDOLE_ACETATE_AUXIN from B,c to B,m (rev), no gene assigned.
- 1-O-Sinapoyl-Beta-D-Glucose [compartment p] → 1-O-Sinapoyl-Beta-D-Glucose [cytosol]. Transport of 1-O-SINAPOYL-BETA-D-GLUCOSE from B,p to B,c, no gene assigned.
- 1-Aminocyclopropane-1-Carboxylate [compartment p] → 1-Aminocyclopropane-1-Carboxylate [cytosol]. Transport of 1-Aminocyclopropane-1-carboxylate from B,p to B,c, no gene assigned.
- 1-Aminocyclopropane-1-Carboxylate [cytosol] → 1-Aminocyclopropane-1-Carboxylate [compartment x]. Transport of 1-Aminocyclopropane-1-carboxylate from B,c to B,x (fwd), no gene assigned.
- 1-Aminocyclopropane-1-Carboxylate [compartment x] → 1-Aminocyclopropane-1-Carboxylate [cytosol]. Transport of 1-Aminocyclopropane-1-carboxylate from B,c to B,x (rev), no gene assigned.
- D-6-P-Glucono-Delta-Lactone [compartment p] → D-6-P-Glucono-Delta-Lactone [cytosol]. Transport of D-6-P-GLUCONO-DELTA-LACTONE from B,p to B,c, no gene assigned.
- 2-Methylmaleate [compartment p] → 2-Methylmaleate [cytosol]. Transport of 2-Methylmaleate from B,p to B,c, no gene assigned.
- 2-Methylmaleate [cytosol] → 2-Methylmaleate [compartment l]. BSC Exchange of 2-Methylmaleate, no gene assigned.
- GDP-L-Galactose [compartment p] → GDP-L-Galactose [cytosol]. Transport of GDP-L-GALACTOSE from B,p to B,c, no gene assigned.
- Alpha-Tocopherol [compartment p] → Alpha-Tocopherol [cytosol]. Transport of ALPHA-TOCOPHEROL from B,p to B,c, no gene assigned.
- Alpha-Tocopherol [cytosol] → Alpha-Tocopherol [compartment l]. BSC Exchange of ALPHA-TOCOPHEROL, no gene assigned.
- (R)-2-Methylmalate [compartment p] → (R)-2-Methylmalate [cytosol]. Transport of (R)-2-Methylmalate from B,p to B,c, no gene assigned.
- 2-Isopropylmaleate [compartment p] → 2-Isopropylmaleate [cytosol]. Transport of 2-Isopropylmaleate from B,p to B,c, no gene assigned.
- Sinapoyl Malate [compartment p] → Sinapoyl Malate [cytosol]. Transport of SINAPOYL-S-MALATE from B,p to B,c, no gene assigned.
- 5-Phospho-Ribosyl-Glycineamide [compartment p] → 5-Phospho-Ribosyl-Glycineamide [cytosol]. Transport of 5-PHOSPHO-RIBOSYL-GLYCINEAMIDE from B,p to B,c, no gene assigned.
- 5-Phospho-Ribosyl-Glycineamide [cytosol] → 5-Phospho-Ribosyl-Glycineamide [mitochondrion]. Transport of 5-PHOSPHO-RIBOSYL-GLYCINEAMIDE from B,c to B,m (fwd), no gene assigned.
- 5-Phospho-Ribosyl-Glycineamide [mitochondrion] → 5-Phospho-Ribosyl-Glycineamide [cytosol]. Transport of 5-PHOSPHO-RIBOSYL-GLYCINEAMIDE from B,c to B,m (rev), no gene assigned.
- (4S)-4,6-Dihydroxy-2,5-Dioxohexanoate [compartment p] → (4S)-4,6-Dihydroxy-2,5-Dioxohexanoate [cytosol]. Transport of (4S)-4,6-Dihydroxy-2,5-dioxohexanoate from B,p to B,c, no gene assigned.
- (4S)-4,6-Dihydroxy-2,5-Dioxohexanoate [cytosol] → (4S)-4,6-Dihydroxy-2,5-Dioxohexanoate [d]. Transport of (4S)-4,6-Dihydroxy-2,5-dioxohexanoate from B,c to M,c (fwd), no gene assigned.
- (4S)-4,6-Dihydroxy-2,5-Dioxohexanoate [d] → (4S)-4,6-Dihydroxy-2,5-Dioxohexanoate [cytosol]. Transport of (4S)-4,6-Dihydroxy-2,5-dioxohexanoate from B,c to M,c (rev), no gene assigned.
- (2R,3S)-3-Isopropylmalate [compartment p] → (2R,3S)-3-Isopropylmalate [cytosol]. Transport of 2-D-THREO-HYDROXY-3-CARBOXY-ISOCAPROATE from B,p to B,c, no gene assigned.
- (2R,3S)-3-Isopropylmalate [cytosol] → (2R,3S)-3-Isopropylmalate [mitochondrion]. Transport of 2-D-THREO-HYDROXY-3-CARBOXY-ISOCAPROATE from B,c to B,m (fwd), no gene assigned.
- (2R,3S)-3-Isopropylmalate [mitochondrion] → (2R,3S)-3-Isopropylmalate [cytosol]. Transport of 2-D-THREO-HYDROXY-3-CARBOXY-ISOCAPROATE from B,c to B,m (rev), no gene assigned.
- (9Z,12Z,15Z)-Octadecatrienoic Acid [compartment p] → (9Z,12Z,15Z)-Octadecatrienoic Acid [cytosol]. Transport of C18 3-FFA from B,p to B,c, no gene assigned.
- (9Z,12Z,15Z)-Octadecatrienoic Acid [cytosol] → (9Z,12Z,15Z)-Octadecatrienoic Acid [compartment l]. BSC Exchange of C18 3-FFA, no gene assigned.
- Arsenite [compartment p] → Arsenite [cytosol]. Transport of Arsenite from B,p to B,c, no gene assigned.
- (9Z)-Hexadecenoic Acid [compartment p] → (9Z)-Hexadecenoic Acid [cytosol]. Transport of C16 1c-FFA from B,p to B,c, no gene assigned.
- (9Z)-Hexadecenoic Acid [cytosol] → (9Z)-Hexadecenoic Acid [compartment l]. BSC Exchange of C16 1c-FFA, no gene assigned.
- Perillic Acid [compartment p] → Perillic Acid [cytosol]. Transport of Perillic acid from B,p to B,c, no gene assigned.
- [Dihydrolipoyllysine-Residue Acetyltransferase] S-Acetyldihydrolipoyllysine [compartment p] → [Dihydrolipoyllysine-Residue Acetyltransferase] S-Acetyldihydrolipoyllysine [cytosol]. Transport of [Dihydrolipoyllysine-residue acetyltransferase] S-acetyldihydrolipoyllysine from B,p to B,c, no gene assigned.